Murein Recycling in an organism or community that the file does not name
Subsystem of SRR9220502.asm1 (Gibbons-Lab/2021_microbiome_course_data), a genome-scale metabolic model of an organism or community that the file does not name. It holds 38 reactions and 46 genes.
The model file names no subsystems; reactions are grouped by the subsystem or pathway that their identifiers have in BiGG, VMH, KEGG or MetaCyc, so a group may be only a fragment of its pathway.

1. D-alanine-D-alanine dipeptidase, EC 3.4.13.22
   D-Alanyl-D-alanine + H2O -> 2 D-Alanine  (cytosol)
   Genes: k141_127_115 or k141_16_6

2. Murein D,D-endopeptidase (murein3px4p) (periplasm)
   H2O + Two disacharide linked murein units, tripeptide crosslinked tetrapeptide (A2pm->D-ala) (middle of chain) -> Two linked disacharide tetrapeptide and tripeptide murein units (uncrosslinked, middle of chain)  (periplasm)
   Genes: k141_100_117 or k141_100_76 or k141_112_86 or k141_116_78 or k141_127_121 or k141_30_112 or k141_30_314

3. Murein lytic transglycosylase (murein4p3p) (periplasm)
   Two linked disacharide tetrapeptide and tripeptide murein units (uncrosslinked, middle of chain) -> N-Acetyl-D-glucosamine(anhydrous)N-Acetylmuramyl-tripeptide + N-Acetyl-D-glucosamine(anhydrous)N-Acetylmuramyl-tetrapeptide  (periplasm)
   Genes: k141_108_19 or k141_116_296 or k141_18_71 or k141_35_183 or k141_35_355 or k141_35_470 or k141_41_28 or k141_72_23

4. N-Acetyl-D-glucosamine(anhydrous)N-Acetylmuramyl-tripeptide amidase (periplasm)
   N-Acetyl-D-glucosamine(anhydrous)N-Acetylmuramyl-tripeptide + H2O -> L-alanine-D-glutamate-meso-2,6-diaminoheptanedioate + N-Acetyl-D-glucosamine(anhydrous)N-Acetylmuramic acid  (periplasm)
   Genes: k141_116_160 or k141_123_163 or k141_35_354 or k141_54_16

5. Tripeptide (LalaDgluMdap) transport via ABC system (periplasm)
   L-alanine-D-glutamate-meso-2,6-diaminoheptanedioate [periplasm] + ATP [cytosol] + H2O [cytosol] -> L-alanine-D-glutamate-meso-2,6-diaminoheptanedioate [cytosol] + ADP [cytosol] + H+ [cytosol] + Phosphate [cytosol]
   Genes: k141_100_71 or k141_100_72 or k141_100_73 or k141_100_74 or (k141_100_71 and k141_100_72 and k141_100_73 and k141_100_74) or (k141_72_156 and k141_72_79 and k141_72_80 and k141_72_81 and k141_72_82) or (k141_72_78 and k141_72_79 and k141_72_80 and k141_72_81 and k141_72_82)

6. L-alanyl-gamma-D-glutamyl-meso-diaminopimelate hydrolase
   L-alanine-D-glutamate-meso-2,6-diaminoheptanedioate + H2O -> Meso-2,6-Diaminoheptanedioate + L-alanine-D-glutamate  (cytosol)
   Genes: k141_72_152

7. L-alanyl-gamma-glutamate epimerase, EC 5.1.1.20
   L-alanine-D-glutamate <-> L-alanine-L-glutamate  (cytosol)
   Genes: k141_72_151

8. L-alanyl-gamma-L-glutamate peptidase, EC 3.4.13.18
   L-alanine-L-glutamate + H2O -> L-Alanine + L-Glutamate  (cytosol)
   Genes: k141_128_12 or k141_65_123 or k141_80_65

9. UDP-N-acetylmuramate:L-alanyl-gamma-D-glutamyl-meso-diaminopimelate ligase
   L-alanine-D-glutamate-meso-2,6-diaminoheptanedioate + ATP + UDP-N-acetylmuramate -> ADP + H+ + Phosphate + UDP-N-acetylmuramoyl-L-alanyl-D-gamma-glutamyl-meso-2,6-diaminopimelate  (cytosol)
   Genes: k141_99_29

10. GlcNAc-anhMurNAc transport in via proton symport (periplasm)
   N-Acetyl-D-glucosamine(anhydrous)N-Acetylmuramic acid [periplasm] + H+ [periplasm] -> N-Acetyl-D-glucosamine(anhydrous)N-Acetylmuramic acid [cytosol] + H+ [cytosol]
   Genes: k141_127_61

11. N-Acetyl-D-glucosamine(anhydrous)N-Acetylmuramyl beta -1,4-N-acetylglucosaminidase
   N-Acetyl-D-glucosamine(anhydrous)N-Acetylmuramic acid + H2O -> N-Acetyl-D-glucosamine + 1,6-anhydrous-N-Acetylmuramate  (cytosol)
   Genes: k141_127_94 or k141_18_81

12. N-acetylglucosamine kinase, EC 2.7.1.59
   N-Acetyl-D-glucosamine + ATP -> N-Acetyl-D-glucosamine 6-phosphate + ADP + H+  (cytosol)
   Genes: k141_18_93

13. 1,6-anhydrous-N-Acetylmuramate kinase
   1,6-anhydrous-N-Acetylmuramate + ATP + H2O -> N-acetylmuramate 6-phosphate + ADP + H+  (cytosol)
   Genes: k141_30_329

14. GlcNAc-anhMurNAc tripeptide transport in via proton symport (periplasm)
   N-Acetyl-D-glucosamine(anhydrous)N-Acetylmuramyl-tripeptide [periplasm] + H+ [periplasm] -> N-Acetyl-D-glucosamine(anhydrous)N-Acetylmuramyl-tripeptide [cytosol] + H+ [cytosol]
   Genes: k141_127_61

15. N-Acetyl-D-glucosamine(anhydrous)N-Acetylmuramyl-tripeptide amidase
   N-Acetyl-D-glucosamine(anhydrous)N-Acetylmuramyl-tripeptide + H2O -> L-alanine-D-glutamate-meso-2,6-diaminoheptanedioate + N-Acetyl-D-glucosamine(anhydrous)N-Acetylmuramic acid  (cytosol)
   Genes: k141_108_133 or k141_35_354

16. N-Acetyl-D-glucosamine(anhydrous)N-Acetylmuramyl-tripeptide beta -1,4-N-acetylglucosaminidase
   N-Acetyl-D-glucosamine(anhydrous)N-Acetylmuramyl-tripeptide + H2O -> N-Acetyl-D-glucosamine + 1,6-anhydrous-N-Acetylmuramyl-tripeptide  (cytosol)
   Genes: k141_127_94 or k141_18_81

17. Anhydrous-N-Acetylmuramyl-tripeptide amidase
   1,6-anhydrous-N-Acetylmuramyl-tripeptide + H2O -> L-alanine-D-glutamate-meso-2,6-diaminoheptanedioate + 1,6-anhydrous-N-Acetylmuramate  (cytosol)
   Genes: k141_108_133 or k141_35_354

18. N-Acetyl-D-glucosamine(anhydrous)N-Acetylmuramyl-tetrapeptide amidase (periplasm)
   N-Acetyl-D-glucosamine(anhydrous)N-Acetylmuramyl-tetrapeptide + H2O -> L-alanine-D-glutamate-meso-2,6-diaminoheptanedioate-D-alanine + N-Acetyl-D-glucosamine(anhydrous)N-Acetylmuramic acid  (periplasm)
   Genes: k141_116_160 or k141_123_163 or k141_35_354 or k141_54_16

19. Tetrapeptide L,D-carboxypeptidase (periplasm)
   L-alanine-D-glutamate-meso-2,6-diaminoheptanedioate-D-alanine + H2O -> L-alanine-D-glutamate-meso-2,6-diaminoheptanedioate + D-Alanine  (periplasm)
   Genes: k141_100_76

20. Tetrapeptide (LalaDgluMdapDala) transport via ABC system (periplasm)
   L-alanine-D-glutamate-meso-2,6-diaminoheptanedioate-D-alanine [periplasm] + ATP [cytosol] + H2O [cytosol] -> L-alanine-D-glutamate-meso-2,6-diaminoheptanedioate-D-alanine [cytosol] + ADP [cytosol] + H+ [cytosol] + Phosphate [cytosol]
   Genes: k141_100_71 or k141_100_72 or k141_100_73 or k141_100_74 or (k141_100_71 and k141_100_72 and k141_100_73 and k141_100_74) or (k141_72_79 and k141_72_80 and k141_72_81 and k141_72_82) or (k141_72_78 and k141_72_79 and k141_72_80 and k141_72_81 and k141_72_82)

21. Tetrapeptide L,D-carboxypeptidase
   L-alanine-D-glutamate-meso-2,6-diaminoheptanedioate-D-alanine + H2O -> L-alanine-D-glutamate-meso-2,6-diaminoheptanedioate + D-Alanine  (cytosol)
   Genes: k141_72_22

22. UDP-N-acetylmuramate:L-alanyl-gamma-D-glutamyl-meso-diaminopimelate-D-alanine ligase
   L-alanine-D-glutamate-meso-2,6-diaminoheptanedioate-D-alanine + ATP + UDP-N-acetylmuramate -> ADP + H+ + Phosphate + UDP-N-acetylmuramoyl-L-alanyl-D-gamma-glutamyl-meso-2,6-diaminopimelate-D-alanine  (cytosol)
   Genes: k141_99_29

23. UDP-N-acetylmuramoyl-L-alanyl-D-gamma-glutamyl-meso-2,6-diaminopimelate-D-alanine L,D-carboxypeptidase
   H2O + UDP-N-acetylmuramoyl-L-alanyl-D-gamma-glutamyl-meso-2,6-diaminopimelate-D-alanine -> D-Alanine + UDP-N-acetylmuramoyl-L-alanyl-D-gamma-glutamyl-meso-2,6-diaminopimelate  (cytosol)
   Genes: k141_72_22

24. N-Acetyl-D-glucosamine(anhydrous)N-Acetylmuramyl-tetrapeptide L,D-carboxypeptidase (periplasmic)
   N-Acetyl-D-glucosamine(anhydrous)N-Acetylmuramyl-tetrapeptide + H2O -> D-Alanine + N-Acetyl-D-glucosamine(anhydrous)N-Acetylmuramyl-tripeptide  (periplasm)
   Genes: k141_100_76

25. GlcNAc-anhMurNAc tetrapeptide transport in via proton symport (periplasm)
   N-Acetyl-D-glucosamine(anhydrous)N-Acetylmuramyl-tetrapeptide [periplasm] + H+ [periplasm] -> N-Acetyl-D-glucosamine(anhydrous)N-Acetylmuramyl-tetrapeptide [cytosol] + H+ [cytosol]
   Genes: k141_127_61

26. N-Acetyl-D-glucosamine(anhydrous)N-Acetylmuramyl-tetrapeptide amidase
   N-Acetyl-D-glucosamine(anhydrous)N-Acetylmuramyl-tetrapeptide + H2O -> L-alanine-D-glutamate-meso-2,6-diaminoheptanedioate-D-alanine + N-Acetyl-D-glucosamine(anhydrous)N-Acetylmuramic acid  (cytosol)
   Genes: k141_108_133 or k141_35_354

27. N-Acetyl-D-glucosamine(anhydrous)N-Acetylmuramyl-tetrapeptide L,D-carboxypeptidase
   N-Acetyl-D-glucosamine(anhydrous)N-Acetylmuramyl-tetrapeptide + H2O -> D-Alanine + N-Acetyl-D-glucosamine(anhydrous)N-Acetylmuramyl-tripeptide  (cytosol)
   Genes: k141_72_22

28. N-Acetyl-D-glucosamine(anhydrous)N-Acetylmuramyl-tetrapeptide beta -1,4-N-acetylglucosaminidase
   N-Acetyl-D-glucosamine(anhydrous)N-Acetylmuramyl-tetrapeptide + H2O -> N-Acetyl-D-glucosamine + 1,6-anhydrous-N-Acetylmuramyl-tetrapeptide  (cytosol)
   Genes: k141_127_94 or k141_18_81

29. Anhydrous-N-Acetylmuramyl-tetrapeptide amidase
   1,6-anhydrous-N-Acetylmuramyl-tetrapeptide + H2O -> L-alanine-D-glutamate-meso-2,6-diaminoheptanedioate-D-alanine + 1,6-anhydrous-N-Acetylmuramate  (cytosol)
   Genes: k141_108_133 or k141_35_354

30. Anhydrous-N-Acetylmuramyl-tetrapeptide L,D-carboxypeptidase
   1,6-anhydrous-N-Acetylmuramyl-tetrapeptide + H2O -> D-Alanine + 1,6-anhydrous-N-Acetylmuramyl-tripeptide  (cytosol)
   Genes: k141_72_22

31. Murein D,D-endopeptidase (murein5px4p) (periplasm)
   H2O + Two disacharide linked murein units, pentapeptide crosslinked tetrapeptide (A2pm->D-ala) (middle of chain) -> Two linked disacharide pentapeptide and tetrapeptide murein units (uncrosslinked, middle of chain)  (periplasm)
   Genes: k141_100_117 or k141_100_76 or k141_112_86 or k141_116_78 or k141_127_121 or k141_30_112 or k141_30_314

32. Murein D,D-endopeptidase (murein4px4px4p) (periplasm)
   H2O + Three disacharide linked murein units (tetrapeptide crosslinked tetrapeptide (A2pm->D-ala) & tetrapeptide corsslinked tetrapeptide (A2pm->D-ala)) (middle of chain) -> Three disacharide linked murein units (tetrapeptide crosslinked tetrapeptide (A2pm->D-ala), one uncrosslinked tetrapaptide) (middle of chain)  (periplasm)
   Genes: k141_100_117 or k141_100_76 or k141_112_86 or k141_116_78 or k141_127_121 or k141_30_112 or k141_30_314

33. Murein lytic transglycosylase (murein4px4p4p) (periplasm)
   Three disacharide linked murein units (tetrapeptide crosslinked tetrapeptide (A2pm->D-ala), one uncrosslinked tetrapaptide) (middle of chain) -> N-Acetyl-D-glucosamine(anhydrous)N-Acetylmuramyl-tetrapeptide + Two disacharide linked murein units, tetrapeptide corsslinked tetrapeptide (A2pm->D-ala) (middle of chain)  (periplasm)
   Genes: k141_108_19 or k141_116_296 or k141_18_71 or k141_35_183 or k141_35_355 or k141_35_470 or k141_41_28 or k141_72_23

34. Murein D,D-endopeptidase (murein4px4p) (periplasm)
   H2O + Two disacharide linked murein units, tetrapeptide corsslinked tetrapeptide (A2pm->D-ala) (middle of chain) -> Two linked disacharide tetrapeptide murein units (uncrosslinked, middle of chain)  (periplasm)
   Genes: k141_100_117 or k141_100_76 or k141_112_86 or k141_116_78 or k141_127_121 or k141_30_112 or k141_30_314

35. Murein lytic transglycosylase (murein4p4p) (periplasm)
   Two linked disacharide tetrapeptide murein units (uncrosslinked, middle of chain) -> 2 N-Acetyl-D-glucosamine(anhydrous)N-Acetylmuramyl-tetrapeptide  (periplasm)
   Genes: k141_108_19 or k141_116_296 or k141_18_71 or k141_35_183 or k141_35_355 or k141_35_470 or k141_41_28 or k141_72_23

36. Murein L,D-endopeptidase (murein3px3p) (periplasm)
   H2O + Two disacharide linked murein units, tripeptide crosslinked tripeptide (A2pm->A2pm) (middle of chain) -> Two linked disacharide tripeptide murein units (uncrosslinked, middle of chain)  (periplasm)
   Genes: k141_116_228 or k141_116_78 or k141_30_112 or k141_30_205

37. Murein lytic transglycosylase (murein3p3p) (periplasm)
   Two linked disacharide tripeptide murein units (uncrosslinked, middle of chain) -> 2 N-Acetyl-D-glucosamine(anhydrous)N-Acetylmuramyl-tripeptide  (periplasm)
   Genes: k141_108_19 or k141_116_296 or k141_18_71 or k141_35_183 or k141_35_355 or k141_35_470 or k141_41_28 or k141_72_23

38. Murein L,D-endopeptidase (murein5px3p) (periplasm)
   H2O + Two disacharide linked murein units, pentapeptide corsslinked tripeptide (A2pm->A2pm) (middle of chain) -> Two linked disacharide pentapeptide and tripeptide murein units (uncrosslinked, middle of chain)  (periplasm)
   Genes: k141_116_228 or k141_116_78 or k141_30_112 or k141_30_205

Genes: k141_100_71, k141_100_72, k141_100_73, k141_100_74, k141_72_156, k141_72_79, k141_72_80, k141_72_81, k141_72_82, k141_72_78, k141_72_22, k141_100_76, k141_18_93, k141_108_133, k141_35_354, k141_116_160, k141_123_163, k141_54_16, k141_127_94, k141_18_81, k141_127_61, k141_127_115, k141_16_6, k141_72_151, k141_30_329, k141_72_152, k141_128_12, k141_65_123, k141_80_65, k141_100_117, k141_112_86, k141_116_78, k141_127_121, k141_30_112, k141_30_314, k141_116_228, k141_30_205, k141_108_19, k141_116_296, k141_18_71, k141_35_183, k141_35_355, k141_35_470, k141_41_28, k141_72_23, k141_99_29